Reactions with no subsystem in Chlamydomonas reinhardtii (part 14 of 31)
Subsystem of model_merged_ori (HerbertYao/algal-pcFBA), a genome-scale metabolic model of Chlamydomonas reinhardtii. It holds 10541 reactions and 434 genes.

- 1.11892 cplx_x(403) → enzyme_1AGPEAT1819Z1835Z9Z12Z. enzymeForm_1AGPEAT1819Z1835Z9Z12Z_cplx_x(403), no gene assigned.
- 1.11892 cplx_x(403) → enzyme_1AGPEAT1819Z1835Z9Z12Z_rev. enzymeForm_1AGPEAT1819Z1835Z9Z12Z_rev_cplx_x(403), no gene assigned.
- 1.11892 cplx_x(403) → enzyme_1AGPEAT1819Z1845Z9Z12Z15Z. enzymeForm_1AGPEAT1819Z1845Z9Z12Z15Z_cplx_x(403), no gene assigned.
- 1.11892 cplx_x(403) → enzyme_1AGPEAT1819Z1845Z9Z12Z15Z_rev. enzymeForm_1AGPEAT1819Z1845Z9Z12Z15Z_rev_cplx_x(403), no gene assigned.
- 1.11892 cplx_x(403) → enzyme_1AGPEAT1829Z12Z1835Z9Z12Z. enzymeForm_1AGPEAT1829Z12Z1835Z9Z12Z_cplx_x(403), no gene assigned.
- 1.11892 cplx_x(403) → enzyme_1AGPEAT1829Z12Z1835Z9Z12Z_rev. enzymeForm_1AGPEAT1829Z12Z1835Z9Z12Z_rev_cplx_x(403), no gene assigned.
- protein_Cre12.g537641 → cplx_x(406). cplxForm_x(406), no gene assigned.
- 1.14012 cplx_x(406) → enzyme_1AGPEAT1801819Z. enzymeForm_1AGPEAT1801819Z_cplx_x(406), no gene assigned.
- 1.14012 cplx_x(406) → enzyme_1AGPEAT1801819Z_rev. enzymeForm_1AGPEAT1801819Z_rev_cplx_x(406), no gene assigned.
- 1.14012 cplx_x(406) → enzyme_1AGPEAT1801829Z12Z. enzymeForm_1AGPEAT1801829Z12Z_cplx_x(406), no gene assigned.
- 1.14012 cplx_x(406) → enzyme_1AGPEAT1801829Z12Z_rev. enzymeForm_1AGPEAT1801829Z12Z_rev_cplx_x(406), no gene assigned.
- 1.14012 cplx_x(406) → enzyme_1AGPEAT1801835Z9Z12Z. enzymeForm_1AGPEAT1801835Z9Z12Z_cplx_x(406), no gene assigned.
- 1.14012 cplx_x(406) → enzyme_1AGPEAT1801835Z9Z12Z_rev. enzymeForm_1AGPEAT1801835Z9Z12Z_rev_cplx_x(406), no gene assigned.
- 1.14012 cplx_x(406) → enzyme_1AGPEAT1801845Z9Z12Z15Z. enzymeForm_1AGPEAT1801845Z9Z12Z15Z_cplx_x(406), no gene assigned.
- 1.14012 cplx_x(406) → enzyme_1AGPEAT1801845Z9Z12Z15Z_rev. enzymeForm_1AGPEAT1801845Z9Z12Z15Z_rev_cplx_x(406), no gene assigned.
- 1.14012 cplx_x(406) → enzyme_1AGPEAT18111Z1819Z. enzymeForm_1AGPEAT18111Z1819Z_cplx_x(406), no gene assigned.
- 1.14012 cplx_x(406) → enzyme_1AGPEAT18111Z1819Z_rev. enzymeForm_1AGPEAT18111Z1819Z_rev_cplx_x(406), no gene assigned.
- 1.14012 cplx_x(406) → enzyme_1AGPEAT18111Z1829Z12Z. enzymeForm_1AGPEAT18111Z1829Z12Z_cplx_x(406), no gene assigned.
- 1.14012 cplx_x(406) → enzyme_1AGPEAT18111Z1829Z12Z_rev. enzymeForm_1AGPEAT18111Z1829Z12Z_rev_cplx_x(406), no gene assigned.
- 1.14012 cplx_x(406) → enzyme_1AGPEAT18111Z1835Z9Z12Z. enzymeForm_1AGPEAT18111Z1835Z9Z12Z_cplx_x(406), no gene assigned.
- 1.14012 cplx_x(406) → enzyme_1AGPEAT18111Z1835Z9Z12Z_rev. enzymeForm_1AGPEAT18111Z1835Z9Z12Z_rev_cplx_x(406), no gene assigned.
- 1.14012 cplx_x(406) → enzyme_1AGPEAT18111Z1845Z9Z12Z15Z. enzymeForm_1AGPEAT18111Z1845Z9Z12Z15Z_cplx_x(406), no gene assigned.
- 1.14012 cplx_x(406) → enzyme_1AGPEAT18111Z1845Z9Z12Z15Z_rev. enzymeForm_1AGPEAT18111Z1845Z9Z12Z15Z_rev_cplx_x(406), no gene assigned.
- 1.14012 cplx_x(406) → enzyme_1AGPEAT1819Z1819Z. enzymeForm_1AGPEAT1819Z1819Z_cplx_x(406), no gene assigned.
- 1.14012 cplx_x(406) → enzyme_1AGPEAT1819Z1819Z_rev. enzymeForm_1AGPEAT1819Z1819Z_rev_cplx_x(406), no gene assigned.
- 1.14012 cplx_x(406) → enzyme_1AGPEAT1819Z1829Z12Z. enzymeForm_1AGPEAT1819Z1829Z12Z_cplx_x(406), no gene assigned.
- 1.14012 cplx_x(406) → enzyme_1AGPEAT1819Z1829Z12Z_rev. enzymeForm_1AGPEAT1819Z1829Z12Z_rev_cplx_x(406), no gene assigned.
- 1.14012 cplx_x(406) → enzyme_1AGPEAT1819Z1835Z9Z12Z. enzymeForm_1AGPEAT1819Z1835Z9Z12Z_cplx_x(406), no gene assigned.
- 1.14012 cplx_x(406) → enzyme_1AGPEAT1819Z1835Z9Z12Z_rev. enzymeForm_1AGPEAT1819Z1835Z9Z12Z_rev_cplx_x(406), no gene assigned.
- 1.14012 cplx_x(406) → enzyme_1AGPEAT1819Z1845Z9Z12Z15Z. enzymeForm_1AGPEAT1819Z1845Z9Z12Z15Z_cplx_x(406), no gene assigned.
- 1.14012 cplx_x(406) → enzyme_1AGPEAT1819Z1845Z9Z12Z15Z_rev. enzymeForm_1AGPEAT1819Z1845Z9Z12Z15Z_rev_cplx_x(406), no gene assigned.
- 1.14012 cplx_x(406) → enzyme_1AGPEAT1829Z12Z1835Z9Z12Z. enzymeForm_1AGPEAT1829Z12Z1835Z9Z12Z_cplx_x(406), no gene assigned.
- 1.14012 cplx_x(406) → enzyme_1AGPEAT1829Z12Z1835Z9Z12Z_rev. enzymeForm_1AGPEAT1829Z12Z1835Z9Z12Z_rev_cplx_x(406), no gene assigned.
- protein_Cre10.g460350 → cplx_x(405). cplxForm_x(405), no gene assigned.
- 1.14251 cplx_x(405) → enzyme_1AGPEAT1801819Z. enzymeForm_1AGPEAT1801819Z_cplx_x(405), no gene assigned.
- 1.14251 cplx_x(405) → enzyme_1AGPEAT1801819Z_rev. enzymeForm_1AGPEAT1801819Z_rev_cplx_x(405), no gene assigned.
- 1.14251 cplx_x(405) → enzyme_1AGPEAT1801829Z12Z. enzymeForm_1AGPEAT1801829Z12Z_cplx_x(405), no gene assigned.
- 1.14251 cplx_x(405) → enzyme_1AGPEAT1801829Z12Z_rev. enzymeForm_1AGPEAT1801829Z12Z_rev_cplx_x(405), no gene assigned.
- 1.14251 cplx_x(405) → enzyme_1AGPEAT1801835Z9Z12Z. enzymeForm_1AGPEAT1801835Z9Z12Z_cplx_x(405), no gene assigned.
- 1.14251 cplx_x(405) → enzyme_1AGPEAT1801835Z9Z12Z_rev. enzymeForm_1AGPEAT1801835Z9Z12Z_rev_cplx_x(405), no gene assigned.
- 1.14251 cplx_x(405) → enzyme_1AGPEAT1801845Z9Z12Z15Z. enzymeForm_1AGPEAT1801845Z9Z12Z15Z_cplx_x(405), no gene assigned.
- 1.14251 cplx_x(405) → enzyme_1AGPEAT1801845Z9Z12Z15Z_rev. enzymeForm_1AGPEAT1801845Z9Z12Z15Z_rev_cplx_x(405), no gene assigned.
- 1.14251 cplx_x(405) → enzyme_1AGPEAT18111Z1819Z. enzymeForm_1AGPEAT18111Z1819Z_cplx_x(405), no gene assigned.
- 1.14251 cplx_x(405) → enzyme_1AGPEAT18111Z1819Z_rev. enzymeForm_1AGPEAT18111Z1819Z_rev_cplx_x(405), no gene assigned.
- 1.14251 cplx_x(405) → enzyme_1AGPEAT18111Z1829Z12Z. enzymeForm_1AGPEAT18111Z1829Z12Z_cplx_x(405), no gene assigned.
- 1.14251 cplx_x(405) → enzyme_1AGPEAT18111Z1829Z12Z_rev. enzymeForm_1AGPEAT18111Z1829Z12Z_rev_cplx_x(405), no gene assigned.
- 1.14251 cplx_x(405) → enzyme_1AGPEAT18111Z1835Z9Z12Z. enzymeForm_1AGPEAT18111Z1835Z9Z12Z_cplx_x(405), no gene assigned.
- 1.14251 cplx_x(405) → enzyme_1AGPEAT18111Z1835Z9Z12Z_rev. enzymeForm_1AGPEAT18111Z1835Z9Z12Z_rev_cplx_x(405), no gene assigned.
- 1.14251 cplx_x(405) → enzyme_1AGPEAT18111Z1845Z9Z12Z15Z. enzymeForm_1AGPEAT18111Z1845Z9Z12Z15Z_cplx_x(405), no gene assigned.
- 1.14251 cplx_x(405) → enzyme_1AGPEAT18111Z1845Z9Z12Z15Z_rev. enzymeForm_1AGPEAT18111Z1845Z9Z12Z15Z_rev_cplx_x(405), no gene assigned.
- 1.14251 cplx_x(405) → enzyme_1AGPEAT1819Z1819Z. enzymeForm_1AGPEAT1819Z1819Z_cplx_x(405), no gene assigned.
- 1.14251 cplx_x(405) → enzyme_1AGPEAT1819Z1819Z_rev. enzymeForm_1AGPEAT1819Z1819Z_rev_cplx_x(405), no gene assigned.
- 1.14251 cplx_x(405) → enzyme_1AGPEAT1819Z1829Z12Z. enzymeForm_1AGPEAT1819Z1829Z12Z_cplx_x(405), no gene assigned.
- 1.14251 cplx_x(405) → enzyme_1AGPEAT1819Z1829Z12Z_rev. enzymeForm_1AGPEAT1819Z1829Z12Z_rev_cplx_x(405), no gene assigned.
- 1.14251 cplx_x(405) → enzyme_1AGPEAT1819Z1835Z9Z12Z. enzymeForm_1AGPEAT1819Z1835Z9Z12Z_cplx_x(405), no gene assigned.
- 1.14251 cplx_x(405) → enzyme_1AGPEAT1819Z1835Z9Z12Z_rev. enzymeForm_1AGPEAT1819Z1835Z9Z12Z_rev_cplx_x(405), no gene assigned.
- 1.14251 cplx_x(405) → enzyme_1AGPEAT1819Z1845Z9Z12Z15Z. enzymeForm_1AGPEAT1819Z1845Z9Z12Z15Z_cplx_x(405), no gene assigned.
- 1.14251 cplx_x(405) → enzyme_1AGPEAT1819Z1845Z9Z12Z15Z_rev. enzymeForm_1AGPEAT1819Z1845Z9Z12Z15Z_rev_cplx_x(405), no gene assigned.
- 1.14251 cplx_x(405) → enzyme_1AGPEAT1829Z12Z1835Z9Z12Z. enzymeForm_1AGPEAT1829Z12Z1835Z9Z12Z_cplx_x(405), no gene assigned.
- 1.14251 cplx_x(405) → enzyme_1AGPEAT1829Z12Z1835Z9Z12Z_rev. enzymeForm_1AGPEAT1829Z12Z1835Z9Z12Z_rev_cplx_x(405), no gene assigned.
- protein_Cre05.g248150 → cplx_x(404). cplxForm_x(404), no gene assigned.
- 1.51566 cplx_x(404) → enzyme_1AGPEAT1801819Z. enzymeForm_1AGPEAT1801819Z_cplx_x(404), no gene assigned.
- 1.51566 cplx_x(404) → enzyme_1AGPEAT1801819Z_rev. enzymeForm_1AGPEAT1801819Z_rev_cplx_x(404), no gene assigned.
- 1.51566 cplx_x(404) → enzyme_1AGPEAT1801829Z12Z. enzymeForm_1AGPEAT1801829Z12Z_cplx_x(404), no gene assigned.
- 1.51566 cplx_x(404) → enzyme_1AGPEAT1801829Z12Z_rev. enzymeForm_1AGPEAT1801829Z12Z_rev_cplx_x(404), no gene assigned.
- 1.51566 cplx_x(404) → enzyme_1AGPEAT1801835Z9Z12Z. enzymeForm_1AGPEAT1801835Z9Z12Z_cplx_x(404), no gene assigned.
- 1.51566 cplx_x(404) → enzyme_1AGPEAT1801835Z9Z12Z_rev. enzymeForm_1AGPEAT1801835Z9Z12Z_rev_cplx_x(404), no gene assigned.
- 1.51566 cplx_x(404) → enzyme_1AGPEAT1801845Z9Z12Z15Z. enzymeForm_1AGPEAT1801845Z9Z12Z15Z_cplx_x(404), no gene assigned.
- 1.51566 cplx_x(404) → enzyme_1AGPEAT1801845Z9Z12Z15Z_rev. enzymeForm_1AGPEAT1801845Z9Z12Z15Z_rev_cplx_x(404), no gene assigned.
- 1.51566 cplx_x(404) → enzyme_1AGPEAT18111Z1819Z. enzymeForm_1AGPEAT18111Z1819Z_cplx_x(404), no gene assigned.
- 1.51566 cplx_x(404) → enzyme_1AGPEAT18111Z1819Z_rev. enzymeForm_1AGPEAT18111Z1819Z_rev_cplx_x(404), no gene assigned.
- 1.51566 cplx_x(404) → enzyme_1AGPEAT18111Z1829Z12Z. enzymeForm_1AGPEAT18111Z1829Z12Z_cplx_x(404), no gene assigned.
- 1.51566 cplx_x(404) → enzyme_1AGPEAT18111Z1829Z12Z_rev. enzymeForm_1AGPEAT18111Z1829Z12Z_rev_cplx_x(404), no gene assigned.
- 1.51566 cplx_x(404) → enzyme_1AGPEAT18111Z1835Z9Z12Z. enzymeForm_1AGPEAT18111Z1835Z9Z12Z_cplx_x(404), no gene assigned.
- 1.51566 cplx_x(404) → enzyme_1AGPEAT18111Z1835Z9Z12Z_rev. enzymeForm_1AGPEAT18111Z1835Z9Z12Z_rev_cplx_x(404), no gene assigned.
- 1.51566 cplx_x(404) → enzyme_1AGPEAT18111Z1845Z9Z12Z15Z. enzymeForm_1AGPEAT18111Z1845Z9Z12Z15Z_cplx_x(404), no gene assigned.
- 1.51566 cplx_x(404) → enzyme_1AGPEAT18111Z1845Z9Z12Z15Z_rev. enzymeForm_1AGPEAT18111Z1845Z9Z12Z15Z_rev_cplx_x(404), no gene assigned.
- 1.51566 cplx_x(404) → enzyme_1AGPEAT1819Z1819Z. enzymeForm_1AGPEAT1819Z1819Z_cplx_x(404), no gene assigned.
- 1.51566 cplx_x(404) → enzyme_1AGPEAT1819Z1819Z_rev. enzymeForm_1AGPEAT1819Z1819Z_rev_cplx_x(404), no gene assigned.
- 1.51566 cplx_x(404) → enzyme_1AGPEAT1819Z1829Z12Z. enzymeForm_1AGPEAT1819Z1829Z12Z_cplx_x(404), no gene assigned.
- 1.51566 cplx_x(404) → enzyme_1AGPEAT1819Z1829Z12Z_rev. enzymeForm_1AGPEAT1819Z1829Z12Z_rev_cplx_x(404), no gene assigned.
- 1.51566 cplx_x(404) → enzyme_1AGPEAT1819Z1835Z9Z12Z. enzymeForm_1AGPEAT1819Z1835Z9Z12Z_cplx_x(404), no gene assigned.
- 1.51566 cplx_x(404) → enzyme_1AGPEAT1819Z1835Z9Z12Z_rev. enzymeForm_1AGPEAT1819Z1835Z9Z12Z_rev_cplx_x(404), no gene assigned.
- 1.51566 cplx_x(404) → enzyme_1AGPEAT1819Z1845Z9Z12Z15Z. enzymeForm_1AGPEAT1819Z1845Z9Z12Z15Z_cplx_x(404), no gene assigned.
- 1.51566 cplx_x(404) → enzyme_1AGPEAT1819Z1845Z9Z12Z15Z_rev. enzymeForm_1AGPEAT1819Z1845Z9Z12Z15Z_rev_cplx_x(404), no gene assigned.
- 1.51566 cplx_x(404) → enzyme_1AGPEAT1829Z12Z1835Z9Z12Z. enzymeForm_1AGPEAT1829Z12Z1835Z9Z12Z_cplx_x(404), no gene assigned.
- 1.51566 cplx_x(404) → enzyme_1AGPEAT1829Z12Z1835Z9Z12Z_rev. enzymeForm_1AGPEAT1829Z12Z1835Z9Z12Z_rev_cplx_x(404), no gene assigned.
- protein_Cre10.g419800 → cplx_x(408). cplxForm_x(408), no gene assigned.
- 2.05762 cplx_x(408) → enzyme_CDIPT18111Z160. enzymeForm_CDIPT18111Z160_cplx_x(408), no gene assigned.
- 2.05762 cplx_x(408) → enzyme_CDIPT18111Z160_rev. enzymeForm_CDIPT18111Z160_rev_cplx_x(408), no gene assigned.
- 2.05762 cplx_x(408) → enzyme_CDIPT1819Z160. enzymeForm_CDIPT1819Z160_cplx_x(408), no gene assigned.
- 2.05762 cplx_x(408) → enzyme_CDIPT1819Z160_rev. enzymeForm_CDIPT1819Z160_rev_cplx_x(408), no gene assigned.
- protein_Cre12.g489050 → cplx_x(410). cplxForm_x(410), no gene assigned.
- 1.56445 cplx_x(410) → enzyme_CDPDAGS18111Z160. enzymeForm_CDPDAGS18111Z160_cplx_x(410), no gene assigned.
- 1.56445 cplx_x(410) → enzyme_CDPDAGS18111Z160_rev. enzymeForm_CDPDAGS18111Z160_rev_cplx_x(410), no gene assigned.
- 1.56445 cplx_x(410) → enzyme_CDPDAGS1819Z160. enzymeForm_CDPDAGS1819Z160_cplx_x(410), no gene assigned.
- 1.56445 cplx_x(410) → enzyme_CDPDAGS1819Z160_rev. enzymeForm_CDPDAGS1819Z160_rev_cplx_x(410), no gene assigned.
- protein_Cre03.g186200 → cplx_x(409). cplxForm_x(409), no gene assigned.
- 1.28451 cplx_x(409) → enzyme_CDPDAGS18111Z160. enzymeForm_CDPDAGS18111Z160_cplx_x(409), no gene assigned.
- 1.28451 cplx_x(409) → enzyme_CDPDAGS18111Z160_rev. enzymeForm_CDPDAGS18111Z160_rev_cplx_x(409), no gene assigned.
- 1.28451 cplx_x(409) → enzyme_CDPDAGS1819Z160. enzymeForm_CDPDAGS1819Z160_cplx_x(409), no gene assigned.
- 1.28451 cplx_x(409) → enzyme_CDPDAGS1819Z160_rev. enzymeForm_CDPDAGS1819Z160_rev_cplx_x(409), no gene assigned.
- 1.28451 cplx_x(409) → enzyme_NanoG0930_chl. enzymeForm_NanoG0930_chl_cplx_x(409), no gene assigned.
- 1.28451 cplx_x(409) → enzyme_NanoG0930_chl_rev. enzymeForm_NanoG0930_chl_rev_cplx_x(409), no gene assigned.
- 1.28451 cplx_x(409) → enzyme_NanoG0933_chl. enzymeForm_NanoG0933_chl_cplx_x(409), no gene assigned.
- 1.28451 cplx_x(409) → enzyme_NanoG0933_chl_rev. enzymeForm_NanoG0933_chl_rev_cplx_x(409), no gene assigned.
- 1.28451 cplx_x(409) → enzyme_NanoG0935_chl. enzymeForm_NanoG0935_chl_cplx_x(409), no gene assigned.
- 1.28451 cplx_x(409) → enzyme_NanoG0935_chl_rev. enzymeForm_NanoG0935_chl_rev_cplx_x(409), no gene assigned.
- 1.28451 cplx_x(409) → enzyme_NanoG0937_chl. enzymeForm_NanoG0937_chl_cplx_x(409), no gene assigned.
- 1.28451 cplx_x(409) → enzyme_NanoG0937_chl_rev. enzymeForm_NanoG0937_chl_rev_cplx_x(409), no gene assigned.
- 1.28451 cplx_x(409) → enzyme_NanoG0939_chl. enzymeForm_NanoG0939_chl_cplx_x(409), no gene assigned.
- 1.28451 cplx_x(409) → enzyme_NanoG0939_chl_rev. enzymeForm_NanoG0939_chl_rev_cplx_x(409), no gene assigned.
- 1.28451 cplx_x(409) → enzyme_NanoG1626_chl. enzymeForm_NanoG1626_chl_cplx_x(409), no gene assigned.
- 1.28451 cplx_x(409) → enzyme_NanoG1626_chl_rev. enzymeForm_NanoG1626_chl_rev_cplx_x(409), no gene assigned.
- 1.28451 cplx_x(409) → enzyme_NanoG1685_chl. enzymeForm_NanoG1685_chl_cplx_x(409), no gene assigned.
- 1.28451 cplx_x(409) → enzyme_NanoG1685_chl_rev. enzymeForm_NanoG1685_chl_rev_cplx_x(409), no gene assigned.
- 1.28451 cplx_x(409) → enzyme_NanoG1686_chl. enzymeForm_NanoG1686_chl_cplx_x(409), no gene assigned.
- 1.28451 cplx_x(409) → enzyme_NanoG1686_chl_rev. enzymeForm_NanoG1686_chl_rev_cplx_x(409), no gene assigned.
- protein_Cre06.g291600 → cplx_x(411). cplxForm_x(411), no gene assigned.
- 1.34797 cplx_x(411) → enzyme_ETHAK. enzymeForm_ETHAK_cplx_x(411), no gene assigned.
- 1.34797 cplx_x(411) → enzyme_ETHAK_rev. enzymeForm_ETHAK_rev_cplx_x(411), no gene assigned.
- protein_Cre12.g538450 → cplx_x(412). cplxForm_x(412), no gene assigned.
- 1.47916 cplx_x(412) → enzyme_ETHAPT1801819Z. enzymeForm_ETHAPT1801819Z_cplx_x(412), no gene assigned.
- 1.47916 cplx_x(412) → enzyme_ETHAPT1801819Z_rev. enzymeForm_ETHAPT1801819Z_rev_cplx_x(412), no gene assigned.
- 1.47916 cplx_x(412) → enzyme_ETHAPT18111Z1819Z. enzymeForm_ETHAPT18111Z1819Z_cplx_x(412), no gene assigned.
- 1.47916 cplx_x(412) → enzyme_ETHAPT18111Z1819Z_rev. enzymeForm_ETHAPT18111Z1819Z_rev_cplx_x(412), no gene assigned.
- 1.47916 cplx_x(412) → enzyme_ETHAPT1819Z1819Z. enzymeForm_ETHAPT1819Z1819Z_cplx_x(412), no gene assigned.
- 1.47916 cplx_x(412) → enzyme_ETHAPT1819Z1819Z_rev. enzymeForm_ETHAPT1819Z1819Z_rev_cplx_x(412), no gene assigned.
- protein_Cre16.g683850 → cplx_x(414). cplxForm_x(414), no gene assigned.
- 1.47099 cplx_x(414) → enzyme_GPDDA2. enzymeForm_GPDDA2_cplx_x(414), no gene assigned.
- 1.47099 cplx_x(414) → enzyme_GPDDA2_rev. enzymeForm_GPDDA2_rev_cplx_x(414), no gene assigned.
- protein_Cre16.g683900 → cplx_x(415). cplxForm_x(415), no gene assigned.
- 1.47379 cplx_x(415) → enzyme_GPDDA2. enzymeForm_GPDDA2_cplx_x(415), no gene assigned.
- 1.47379 cplx_x(415) → enzyme_GPDDA2_rev. enzymeForm_GPDDA2_rev_cplx_x(415), no gene assigned.
- protein_Cre17.g699850 → cplx_x(416). cplxForm_x(416), no gene assigned.
- 1.44619 cplx_x(416) → enzyme_GPDDA2. enzymeForm_GPDDA2_cplx_x(416), no gene assigned.
- 1.44619 cplx_x(416) → enzyme_GPDDA2_rev. enzymeForm_GPDDA2_rev_cplx_x(416), no gene assigned.
- protein_Cre03.g203600 → cplx_x(413). cplxForm_x(413), no gene assigned.
- 1.3605 cplx_x(413) → enzyme_GPDDA2. enzymeForm_GPDDA2_cplx_x(413), no gene assigned.
- 1.3605 cplx_x(413) → enzyme_GPDDA2_rev. enzymeForm_GPDDA2_rev_cplx_x(413), no gene assigned.
- protein_Cre06.g262400 → cplx_x(418). cplxForm_x(418), no gene assigned.
- 0.469262 cplx_x(418) → enzyme_LPLPS1AGPE180. enzymeForm_LPLPS1AGPE180_cplx_x(418), no gene assigned.
- 0.469262 cplx_x(418) → enzyme_LPLPS1AGPE180_rev. enzymeForm_LPLPS1AGPE180_rev_cplx_x(418), no gene assigned.
- 0.469262 cplx_x(418) → enzyme_LPLPS1AGPE18111Z. enzymeForm_LPLPS1AGPE18111Z_cplx_x(418), no gene assigned.
- 0.469262 cplx_x(418) → enzyme_LPLPS1AGPE18111Z_rev. enzymeForm_LPLPS1AGPE18111Z_rev_cplx_x(418), no gene assigned.
- 0.469262 cplx_x(418) → enzyme_LPLPS1AGPE1819Z. enzymeForm_LPLPS1AGPE1819Z_cplx_x(418), no gene assigned.
- 0.469262 cplx_x(418) → enzyme_LPLPS1AGPE1819Z_rev. enzymeForm_LPLPS1AGPE1819Z_rev_cplx_x(418), no gene assigned.
- 0.469262 cplx_x(418) → enzyme_LPLPS1AGPE1829Z12Z. enzymeForm_LPLPS1AGPE1829Z12Z_cplx_x(418), no gene assigned.
- 0.469262 cplx_x(418) → enzyme_LPLPS1AGPE1829Z12Z_rev. enzymeForm_LPLPS1AGPE1829Z12Z_rev_cplx_x(418), no gene assigned.
- protein_Cre03.g164350 → cplx_x(417). cplxForm_x(417), no gene assigned.
- 2.24951 cplx_x(417) → enzyme_LPLPS1AGPE180. enzymeForm_LPLPS1AGPE180_cplx_x(417), no gene assigned.
- 2.24951 cplx_x(417) → enzyme_LPLPS1AGPE180_rev. enzymeForm_LPLPS1AGPE180_rev_cplx_x(417), no gene assigned.
- 2.24951 cplx_x(417) → enzyme_LPLPS1AGPE18111Z. enzymeForm_LPLPS1AGPE18111Z_cplx_x(417), no gene assigned.
- 2.24951 cplx_x(417) → enzyme_LPLPS1AGPE18111Z_rev. enzymeForm_LPLPS1AGPE18111Z_rev_cplx_x(417), no gene assigned.
- 2.24951 cplx_x(417) → enzyme_LPLPS1AGPE1819Z. enzymeForm_LPLPS1AGPE1819Z_cplx_x(417), no gene assigned.
- 2.24951 cplx_x(417) → enzyme_LPLPS1AGPE1819Z_rev. enzymeForm_LPLPS1AGPE1819Z_rev_cplx_x(417), no gene assigned.
- 2.24951 cplx_x(417) → enzyme_LPLPS1AGPE1829Z12Z. enzymeForm_LPLPS1AGPE1829Z12Z_cplx_x(417), no gene assigned.
- 2.24951 cplx_x(417) → enzyme_LPLPS1AGPE1829Z12Z_rev. enzymeForm_LPLPS1AGPE1829Z12Z_rev_cplx_x(417), no gene assigned.
- protein_Cre10.g425100 → cplx_x(419). cplxForm_x(419), no gene assigned.
- 0.426108 cplx_x(419) → enzyme_LPLPS1AGPE180. enzymeForm_LPLPS1AGPE180_cplx_x(419), no gene assigned.
- 0.426108 cplx_x(419) → enzyme_LPLPS1AGPE180_rev. enzymeForm_LPLPS1AGPE180_rev_cplx_x(419), no gene assigned.
- 0.426108 cplx_x(419) → enzyme_LPLPS1AGPE18111Z. enzymeForm_LPLPS1AGPE18111Z_cplx_x(419), no gene assigned.
- 0.426108 cplx_x(419) → enzyme_LPLPS1AGPE18111Z_rev. enzymeForm_LPLPS1AGPE18111Z_rev_cplx_x(419), no gene assigned.
- 0.426108 cplx_x(419) → enzyme_LPLPS1AGPE1819Z. enzymeForm_LPLPS1AGPE1819Z_cplx_x(419), no gene assigned.
- 0.426108 cplx_x(419) → enzyme_LPLPS1AGPE1819Z_rev. enzymeForm_LPLPS1AGPE1819Z_rev_cplx_x(419), no gene assigned.
- 0.426108 cplx_x(419) → enzyme_LPLPS1AGPE1829Z12Z. enzymeForm_LPLPS1AGPE1829Z12Z_cplx_x(419), no gene assigned.
- 0.426108 cplx_x(419) → enzyme_LPLPS1AGPE1829Z12Z_rev. enzymeForm_LPLPS1AGPE1829Z12Z_rev_cplx_x(419), no gene assigned.
- 0.426108 cplx_x(419) → enzyme_PLPSA21801819Z. enzymeForm_PLPSA21801819Z_cplx_x(419), no gene assigned.
- 0.426108 cplx_x(419) → enzyme_PLPSA21801819Z_rev. enzymeForm_PLPSA21801819Z_rev_cplx_x(419), no gene assigned.
- 0.426108 cplx_x(419) → enzyme_PLPSA21801829Z12Z. enzymeForm_PLPSA21801829Z12Z_cplx_x(419), no gene assigned.
- 0.426108 cplx_x(419) → enzyme_PLPSA21801829Z12Z_rev. enzymeForm_PLPSA21801829Z12Z_rev_cplx_x(419), no gene assigned.
- 0.426108 cplx_x(419) → enzyme_PLPSA21801835Z9Z12Z. enzymeForm_PLPSA21801835Z9Z12Z_cplx_x(419), no gene assigned.
- 0.426108 cplx_x(419) → enzyme_PLPSA21801835Z9Z12Z_rev. enzymeForm_PLPSA21801835Z9Z12Z_rev_cplx_x(419), no gene assigned.
- 0.426108 cplx_x(419) → enzyme_PLPSA21801845Z9Z12Z15Z. enzymeForm_PLPSA21801845Z9Z12Z15Z_cplx_x(419), no gene assigned.
- 0.426108 cplx_x(419) → enzyme_PLPSA21801845Z9Z12Z15Z_rev. enzymeForm_PLPSA21801845Z9Z12Z15Z_rev_cplx_x(419), no gene assigned.
- 0.426108 cplx_x(419) → enzyme_PLPSA218111Z1819Z. enzymeForm_PLPSA218111Z1819Z_cplx_x(419), no gene assigned.
- 0.426108 cplx_x(419) → enzyme_PLPSA218111Z1819Z_rev. enzymeForm_PLPSA218111Z1819Z_rev_cplx_x(419), no gene assigned.
- 0.426108 cplx_x(419) → enzyme_PLPSA218111Z1829Z12Z. enzymeForm_PLPSA218111Z1829Z12Z_cplx_x(419), no gene assigned.
- 0.426108 cplx_x(419) → enzyme_PLPSA218111Z1829Z12Z_rev. enzymeForm_PLPSA218111Z1829Z12Z_rev_cplx_x(419), no gene assigned.
- 0.426108 cplx_x(419) → enzyme_PLPSA218111Z1835Z9Z12Z. enzymeForm_PLPSA218111Z1835Z9Z12Z_cplx_x(419), no gene assigned.
- 0.426108 cplx_x(419) → enzyme_PLPSA218111Z1835Z9Z12Z_rev. enzymeForm_PLPSA218111Z1835Z9Z12Z_rev_cplx_x(419), no gene assigned.
- 0.426108 cplx_x(419) → enzyme_PLPSA218111Z1845Z9Z12Z15Z. enzymeForm_PLPSA218111Z1845Z9Z12Z15Z_cplx_x(419), no gene assigned.
- 0.426108 cplx_x(419) → enzyme_PLPSA218111Z1845Z9Z12Z15Z_rev. enzymeForm_PLPSA218111Z1845Z9Z12Z15Z_rev_cplx_x(419), no gene assigned.
- 0.426108 cplx_x(419) → enzyme_PLPSA21819Z1819Z. enzymeForm_PLPSA21819Z1819Z_cplx_x(419), no gene assigned.
- 0.426108 cplx_x(419) → enzyme_PLPSA21819Z1819Z_rev. enzymeForm_PLPSA21819Z1819Z_rev_cplx_x(419), no gene assigned.
- 0.426108 cplx_x(419) → enzyme_PLPSA21819Z1829Z12Z. enzymeForm_PLPSA21819Z1829Z12Z_cplx_x(419), no gene assigned.
- 0.426108 cplx_x(419) → enzyme_PLPSA21819Z1829Z12Z_rev. enzymeForm_PLPSA21819Z1829Z12Z_rev_cplx_x(419), no gene assigned.
- 0.426108 cplx_x(419) → enzyme_PLPSA21819Z1835Z9Z12Z. enzymeForm_PLPSA21819Z1835Z9Z12Z_cplx_x(419), no gene assigned.
- 0.426108 cplx_x(419) → enzyme_PLPSA21819Z1835Z9Z12Z_rev. enzymeForm_PLPSA21819Z1835Z9Z12Z_rev_cplx_x(419), no gene assigned.
- 0.426108 cplx_x(419) → enzyme_PLPSA21819Z1845Z9Z12Z15Z. enzymeForm_PLPSA21819Z1845Z9Z12Z15Z_cplx_x(419), no gene assigned.
- 0.426108 cplx_x(419) → enzyme_PLPSA21819Z1845Z9Z12Z15Z_rev. enzymeForm_PLPSA21819Z1845Z9Z12Z15Z_rev_cplx_x(419), no gene assigned.
- 0.426108 cplx_x(419) → enzyme_PLPSA21829Z12Z1835Z9Z12Z. enzymeForm_PLPSA21829Z12Z1835Z9Z12Z_cplx_x(419), no gene assigned.
- 0.426108 cplx_x(419) → enzyme_PLPSA21829Z12Z1835Z9Z12Z_rev. enzymeForm_PLPSA21829Z12Z1835Z9Z12Z_rev_cplx_x(419), no gene assigned.
- protein_Cre12.g539000 → cplx_x(420). cplxForm_x(420), no gene assigned.
- 1.32112 cplx_x(420) → enzyme_PETHCT. enzymeForm_PETHCT_cplx_x(420), no gene assigned.
- 1.32112 cplx_x(420) → enzyme_PETHCT_rev. enzymeForm_PETHCT_rev_cplx_x(420), no gene assigned.
- protein_Cre02.g095106 → cplx_x(421). cplxForm_x(421), no gene assigned.
- 1.98041 cplx_x(421) → enzyme_PGPS18111Z160. enzymeForm_PGPS18111Z160_cplx_x(421), no gene assigned.
- 1.98041 cplx_x(421) → enzyme_PGPS18111Z160_rev. enzymeForm_PGPS18111Z160_rev_cplx_x(421), no gene assigned.
- 1.98041 cplx_x(421) → enzyme_PGPS1819Z160. enzymeForm_PGPS1819Z160_cplx_x(421), no gene assigned.
- 1.98041 cplx_x(421) → enzyme_PGPS1819Z160_rev. enzymeForm_PGPS1819Z160_rev_cplx_x(421), no gene assigned.
- 1.98041 cplx_x(421) → enzyme_NanoG1072_chl. enzymeForm_NanoG1072_chl_cplx_x(421), no gene assigned.
- 1.98041 cplx_x(421) → enzyme_NanoG1072_chl_rev. enzymeForm_NanoG1072_chl_rev_cplx_x(421), no gene assigned.
- 1.98041 cplx_x(421) → enzyme_NanoG1075_chl. enzymeForm_NanoG1075_chl_cplx_x(421), no gene assigned.
- 1.98041 cplx_x(421) → enzyme_NanoG1075_chl_rev. enzymeForm_NanoG1075_chl_rev_cplx_x(421), no gene assigned.
- 1.98041 cplx_x(421) → enzyme_NanoG1077_chl. enzymeForm_NanoG1077_chl_cplx_x(421), no gene assigned.
- 1.98041 cplx_x(421) → enzyme_NanoG1077_chl_rev. enzymeForm_NanoG1077_chl_rev_cplx_x(421), no gene assigned.
- 1.98041 cplx_x(421) → enzyme_NanoG1079_chl. enzymeForm_NanoG1079_chl_cplx_x(421), no gene assigned.
- 1.98041 cplx_x(421) → enzyme_NanoG1079_chl_rev. enzymeForm_NanoG1079_chl_rev_cplx_x(421), no gene assigned.
- 1.98041 cplx_x(421) → enzyme_NanoG1081_chl. enzymeForm_NanoG1081_chl_cplx_x(421), no gene assigned.
- 1.98041 cplx_x(421) → enzyme_NanoG1081_chl_rev. enzymeForm_NanoG1081_chl_rev_cplx_x(421), no gene assigned.
- 1.98041 cplx_x(421) → enzyme_NanoG1623_chl. enzymeForm_NanoG1623_chl_cplx_x(421), no gene assigned.
- 1.98041 cplx_x(421) → enzyme_NanoG1623_chl_rev. enzymeForm_NanoG1623_chl_rev_cplx_x(421), no gene assigned.
- 1.98041 cplx_x(421) → enzyme_NanoG1677_chl. enzymeForm_NanoG1677_chl_cplx_x(421), no gene assigned.
- 1.98041 cplx_x(421) → enzyme_NanoG1677_chl_rev. enzymeForm_NanoG1677_chl_rev_cplx_x(421), no gene assigned.
- 1.98041 cplx_x(421) → enzyme_NanoG1679_chl. enzymeForm_NanoG1679_chl_cplx_x(421), no gene assigned.
- 1.98041 cplx_x(421) → enzyme_NanoG1679_chl_rev. enzymeForm_NanoG1679_chl_rev_cplx_x(421), no gene assigned.
- 1.98041 cplx_x(421) → enzyme_NanoG1285_chl. enzymeForm_NanoG1285_chl_cplx_x(421), no gene assigned.
- 1.98041 cplx_x(421) → enzyme_NanoG1285_chl_rev. enzymeForm_NanoG1285_chl_rev_cplx_x(421), no gene assigned.
- protein_Cre13.g604700 → cplx_x(423). cplxForm_x(423), no gene assigned.
- 1.67609 cplx_x(423) → enzyme_PGPS18111Z160. enzymeForm_PGPS18111Z160_cplx_x(423), no gene assigned.
- 1.67609 cplx_x(423) → enzyme_PGPS18111Z160_rev. enzymeForm_PGPS18111Z160_rev_cplx_x(423), no gene assigned.
- 1.67609 cplx_x(423) → enzyme_PGPS1819Z160. enzymeForm_PGPS1819Z160_cplx_x(423), no gene assigned.
- 1.67609 cplx_x(423) → enzyme_PGPS1819Z160_rev. enzymeForm_PGPS1819Z160_rev_cplx_x(423), no gene assigned.
- 1.67609 cplx_x(423) → enzyme_NanoG1072_chl. enzymeForm_NanoG1072_chl_cplx_x(423), no gene assigned.
- 1.67609 cplx_x(423) → enzyme_NanoG1072_chl_rev. enzymeForm_NanoG1072_chl_rev_cplx_x(423), no gene assigned.
- 1.67609 cplx_x(423) → enzyme_NanoG1075_chl. enzymeForm_NanoG1075_chl_cplx_x(423), no gene assigned.
- 1.67609 cplx_x(423) → enzyme_NanoG1075_chl_rev. enzymeForm_NanoG1075_chl_rev_cplx_x(423), no gene assigned.
- 1.67609 cplx_x(423) → enzyme_NanoG1077_chl. enzymeForm_NanoG1077_chl_cplx_x(423), no gene assigned.
- 1.67609 cplx_x(423) → enzyme_NanoG1077_chl_rev. enzymeForm_NanoG1077_chl_rev_cplx_x(423), no gene assigned.
- 1.67609 cplx_x(423) → enzyme_NanoG1079_chl. enzymeForm_NanoG1079_chl_cplx_x(423), no gene assigned.
- 1.67609 cplx_x(423) → enzyme_NanoG1079_chl_rev. enzymeForm_NanoG1079_chl_rev_cplx_x(423), no gene assigned.
- 1.67609 cplx_x(423) → enzyme_NanoG1081_chl. enzymeForm_NanoG1081_chl_cplx_x(423), no gene assigned.
- 1.67609 cplx_x(423) → enzyme_NanoG1081_chl_rev. enzymeForm_NanoG1081_chl_rev_cplx_x(423), no gene assigned.
- 1.67609 cplx_x(423) → enzyme_NanoG1623_chl. enzymeForm_NanoG1623_chl_cplx_x(423), no gene assigned.
- 1.67609 cplx_x(423) → enzyme_NanoG1623_chl_rev. enzymeForm_NanoG1623_chl_rev_cplx_x(423), no gene assigned.
- 1.67609 cplx_x(423) → enzyme_NanoG1677_chl. enzymeForm_NanoG1677_chl_cplx_x(423), no gene assigned.
- 1.67609 cplx_x(423) → enzyme_NanoG1677_chl_rev. enzymeForm_NanoG1677_chl_rev_cplx_x(423), no gene assigned.
- 1.67609 cplx_x(423) → enzyme_NanoG1679_chl. enzymeForm_NanoG1679_chl_cplx_x(423), no gene assigned.
- 1.67609 cplx_x(423) → enzyme_NanoG1679_chl_rev. enzymeForm_NanoG1679_chl_rev_cplx_x(423), no gene assigned.
- protein_Cre03.g162601 → cplx_x(422). cplxForm_x(422), no gene assigned.
- 1.823 cplx_x(422) → enzyme_PGPS18111Z160. enzymeForm_PGPS18111Z160_cplx_x(422), no gene assigned.
- 1.823 cplx_x(422) → enzyme_PGPS18111Z160_rev. enzymeForm_PGPS18111Z160_rev_cplx_x(422), no gene assigned.
- 1.823 cplx_x(422) → enzyme_PGPS1819Z160. enzymeForm_PGPS1819Z160_cplx_x(422), no gene assigned.
- 1.823 cplx_x(422) → enzyme_PGPS1819Z160_rev. enzymeForm_PGPS1819Z160_rev_cplx_x(422), no gene assigned.
- protein_Cre02.g095000 → cplx_x(424). cplxForm_x(424), no gene assigned.
- 3.16041 cplx_x(424) → enzyme_PLPSA21801819Z. enzymeForm_PLPSA21801819Z_cplx_x(424), no gene assigned.
- 3.16041 cplx_x(424) → enzyme_PLPSA21801819Z_rev. enzymeForm_PLPSA21801819Z_rev_cplx_x(424), no gene assigned.
- 3.16041 cplx_x(424) → enzyme_PLPSA21801829Z12Z. enzymeForm_PLPSA21801829Z12Z_cplx_x(424), no gene assigned.
- 3.16041 cplx_x(424) → enzyme_PLPSA21801829Z12Z_rev. enzymeForm_PLPSA21801829Z12Z_rev_cplx_x(424), no gene assigned.
- 3.16041 cplx_x(424) → enzyme_PLPSA21801835Z9Z12Z. enzymeForm_PLPSA21801835Z9Z12Z_cplx_x(424), no gene assigned.
- 3.16041 cplx_x(424) → enzyme_PLPSA21801835Z9Z12Z_rev. enzymeForm_PLPSA21801835Z9Z12Z_rev_cplx_x(424), no gene assigned.
- 3.16041 cplx_x(424) → enzyme_PLPSA21801845Z9Z12Z15Z. enzymeForm_PLPSA21801845Z9Z12Z15Z_cplx_x(424), no gene assigned.
- 3.16041 cplx_x(424) → enzyme_PLPSA21801845Z9Z12Z15Z_rev. enzymeForm_PLPSA21801845Z9Z12Z15Z_rev_cplx_x(424), no gene assigned.
- 3.16041 cplx_x(424) → enzyme_PLPSA218111Z1819Z. enzymeForm_PLPSA218111Z1819Z_cplx_x(424), no gene assigned.
- 3.16041 cplx_x(424) → enzyme_PLPSA218111Z1819Z_rev. enzymeForm_PLPSA218111Z1819Z_rev_cplx_x(424), no gene assigned.
- 3.16041 cplx_x(424) → enzyme_PLPSA218111Z1829Z12Z. enzymeForm_PLPSA218111Z1829Z12Z_cplx_x(424), no gene assigned.
- 3.16041 cplx_x(424) → enzyme_PLPSA218111Z1829Z12Z_rev. enzymeForm_PLPSA218111Z1829Z12Z_rev_cplx_x(424), no gene assigned.
- 3.16041 cplx_x(424) → enzyme_PLPSA218111Z1835Z9Z12Z. enzymeForm_PLPSA218111Z1835Z9Z12Z_cplx_x(424), no gene assigned.
- 3.16041 cplx_x(424) → enzyme_PLPSA218111Z1835Z9Z12Z_rev. enzymeForm_PLPSA218111Z1835Z9Z12Z_rev_cplx_x(424), no gene assigned.
- 3.16041 cplx_x(424) → enzyme_PLPSA218111Z1845Z9Z12Z15Z. enzymeForm_PLPSA218111Z1845Z9Z12Z15Z_cplx_x(424), no gene assigned.
- 3.16041 cplx_x(424) → enzyme_PLPSA218111Z1845Z9Z12Z15Z_rev. enzymeForm_PLPSA218111Z1845Z9Z12Z15Z_rev_cplx_x(424), no gene assigned.
- 3.16041 cplx_x(424) → enzyme_PLPSA21819Z1819Z. enzymeForm_PLPSA21819Z1819Z_cplx_x(424), no gene assigned.
- 3.16041 cplx_x(424) → enzyme_PLPSA21819Z1819Z_rev. enzymeForm_PLPSA21819Z1819Z_rev_cplx_x(424), no gene assigned.
- 3.16041 cplx_x(424) → enzyme_PLPSA21819Z1829Z12Z. enzymeForm_PLPSA21819Z1829Z12Z_cplx_x(424), no gene assigned.
- 3.16041 cplx_x(424) → enzyme_PLPSA21819Z1829Z12Z_rev. enzymeForm_PLPSA21819Z1829Z12Z_rev_cplx_x(424), no gene assigned.
- 3.16041 cplx_x(424) → enzyme_PLPSA21819Z1835Z9Z12Z. enzymeForm_PLPSA21819Z1835Z9Z12Z_cplx_x(424), no gene assigned.
- 3.16041 cplx_x(424) → enzyme_PLPSA21819Z1835Z9Z12Z_rev. enzymeForm_PLPSA21819Z1835Z9Z12Z_rev_cplx_x(424), no gene assigned.
- 3.16041 cplx_x(424) → enzyme_PLPSA21819Z1845Z9Z12Z15Z. enzymeForm_PLPSA21819Z1845Z9Z12Z15Z_cplx_x(424), no gene assigned.
- 3.16041 cplx_x(424) → enzyme_PLPSA21819Z1845Z9Z12Z15Z_rev. enzymeForm_PLPSA21819Z1845Z9Z12Z15Z_rev_cplx_x(424), no gene assigned.
- 3.16041 cplx_x(424) → enzyme_PLPSA21829Z12Z1835Z9Z12Z. enzymeForm_PLPSA21829Z12Z1835Z9Z12Z_cplx_x(424), no gene assigned.
- 3.16041 cplx_x(424) → enzyme_PLPSA21829Z12Z1835Z9Z12Z_rev. enzymeForm_PLPSA21829Z12Z1835Z9Z12Z_rev_cplx_x(424), no gene assigned.
- protein_Cre13.g591900 → cplx_x(425). cplxForm_x(425), no gene assigned.
- 2.23019 cplx_x(425) → enzyme_PLPSD1801819Z. enzymeForm_PLPSD1801819Z_cplx_x(425), no gene assigned.
- 2.23019 cplx_x(425) → enzyme_PLPSD1801819Z_rev. enzymeForm_PLPSD1801819Z_rev_cplx_x(425), no gene assigned.
- 2.23019 cplx_x(425) → enzyme_PLPSD1801829Z12Z. enzymeForm_PLPSD1801829Z12Z_cplx_x(425), no gene assigned.
- 2.23019 cplx_x(425) → enzyme_PLPSD1801829Z12Z_rev. enzymeForm_PLPSD1801829Z12Z_rev_cplx_x(425), no gene assigned.
- 2.23019 cplx_x(425) → enzyme_PLPSD1801835Z9Z12Z. enzymeForm_PLPSD1801835Z9Z12Z_cplx_x(425), no gene assigned.
- 2.23019 cplx_x(425) → enzyme_PLPSD1801835Z9Z12Z_rev. enzymeForm_PLPSD1801835Z9Z12Z_rev_cplx_x(425), no gene assigned.
- 2.23019 cplx_x(425) → enzyme_PLPSD1801845Z9Z12Z15Z. enzymeForm_PLPSD1801845Z9Z12Z15Z_cplx_x(425), no gene assigned.
- 2.23019 cplx_x(425) → enzyme_PLPSD1801845Z9Z12Z15Z_rev. enzymeForm_PLPSD1801845Z9Z12Z15Z_rev_cplx_x(425), no gene assigned.
- 2.23019 cplx_x(425) → enzyme_PLPSD18111Z1819Z. enzymeForm_PLPSD18111Z1819Z_cplx_x(425), no gene assigned.
- 2.23019 cplx_x(425) → enzyme_PLPSD18111Z1819Z_rev. enzymeForm_PLPSD18111Z1819Z_rev_cplx_x(425), no gene assigned.
- 2.23019 cplx_x(425) → enzyme_PLPSD18111Z1829Z12Z. enzymeForm_PLPSD18111Z1829Z12Z_cplx_x(425), no gene assigned.
- 2.23019 cplx_x(425) → enzyme_PLPSD18111Z1829Z12Z_rev. enzymeForm_PLPSD18111Z1829Z12Z_rev_cplx_x(425), no gene assigned.
- 2.23019 cplx_x(425) → enzyme_PLPSD18111Z1835Z9Z12Z. enzymeForm_PLPSD18111Z1835Z9Z12Z_cplx_x(425), no gene assigned.
- 2.23019 cplx_x(425) → enzyme_PLPSD18111Z1835Z9Z12Z_rev. enzymeForm_PLPSD18111Z1835Z9Z12Z_rev_cplx_x(425), no gene assigned.
- 2.23019 cplx_x(425) → enzyme_PLPSD18111Z1845Z9Z12Z15Z. enzymeForm_PLPSD18111Z1845Z9Z12Z15Z_cplx_x(425), no gene assigned.
- 2.23019 cplx_x(425) → enzyme_PLPSD18111Z1845Z9Z12Z15Z_rev. enzymeForm_PLPSD18111Z1845Z9Z12Z15Z_rev_cplx_x(425), no gene assigned.
- 2.23019 cplx_x(425) → enzyme_PLPSD1819Z1819Z. enzymeForm_PLPSD1819Z1819Z_cplx_x(425), no gene assigned.
- 2.23019 cplx_x(425) → enzyme_PLPSD1819Z1819Z_rev. enzymeForm_PLPSD1819Z1819Z_rev_cplx_x(425), no gene assigned.
- 2.23019 cplx_x(425) → enzyme_PLPSD1819Z1829Z12Z. enzymeForm_PLPSD1819Z1829Z12Z_cplx_x(425), no gene assigned.
- 2.23019 cplx_x(425) → enzyme_PLPSD1819Z1829Z12Z_rev. enzymeForm_PLPSD1819Z1829Z12Z_rev_cplx_x(425), no gene assigned.
- 2.23019 cplx_x(425) → enzyme_PLPSD1819Z1835Z9Z12Z. enzymeForm_PLPSD1819Z1835Z9Z12Z_cplx_x(425), no gene assigned.
- 2.23019 cplx_x(425) → enzyme_PLPSD1819Z1835Z9Z12Z_rev. enzymeForm_PLPSD1819Z1835Z9Z12Z_rev_cplx_x(425), no gene assigned.
- 2.23019 cplx_x(425) → enzyme_PLPSD1819Z1845Z9Z12Z15Z. enzymeForm_PLPSD1819Z1845Z9Z12Z15Z_cplx_x(425), no gene assigned.
- 2.23019 cplx_x(425) → enzyme_PLPSD1819Z1845Z9Z12Z15Z_rev. enzymeForm_PLPSD1819Z1845Z9Z12Z15Z_rev_cplx_x(425), no gene assigned.
- 2.23019 cplx_x(425) → enzyme_PLPSD1829Z12Z1835Z9Z12Z. enzymeForm_PLPSD1829Z12Z1835Z9Z12Z_cplx_x(425), no gene assigned.
- 2.23019 cplx_x(425) → enzyme_PLPSD1829Z12Z1835Z9Z12Z_rev. enzymeForm_PLPSD1829Z12Z1835Z9Z12Z_rev_cplx_x(425), no gene assigned.
- protein_Cre01.g038250 → cplx_x(426). cplxForm_x(426), no gene assigned.
- 1.26194 cplx_x(426) → enzyme_SERDC. enzymeForm_SERDC_cplx_x(426), no gene assigned.
- 1.26194 cplx_x(426) → enzyme_SERDC_rev. enzymeForm_SERDC_rev_cplx_x(426), no gene assigned.
- 1.26194 cplx_x(426) → enzyme_HDC. enzymeForm_HDC_cplx_x(426), no gene assigned.
- 1.26194 cplx_x(426) → enzyme_HDC_rev. enzymeForm_HDC_rev_cplx_x(426), no gene assigned.
- protein_Cre13.g577450 → cplx_x(427). cplxForm_x(427), no gene assigned.
- 0.976934 cplx_x(427) → enzyme_G3PD3. enzymeForm_G3PD3_cplx_x(427), no gene assigned.
- 0.976934 cplx_x(427) → enzyme_G3PD3_rev. enzymeForm_G3PD3_rev_cplx_x(427), no gene assigned.
- protein_Cre13.g607450 → cplx_x(428). cplxForm_x(428), no gene assigned.
- 1.10167 cplx_x(428) → enzyme_DHAPT. enzymeForm_DHAPT_cplx_x(428), no gene assigned.
- 1.10167 cplx_x(428) → enzyme_DHAPT_rev. enzymeForm_DHAPT_rev_cplx_x(428), no gene assigned.
- protein_Cre09.g411900 → cplx_x(430). cplxForm_x(430), no gene assigned.
- 1.25577 cplx_x(430) → enzyme_GHMT. enzymeForm_GHMT_cplx_x(430), no gene assigned.
- 1.25577 cplx_x(430) → enzyme_GHMT_rev. enzymeForm_GHMT_rev_cplx_x(430), no gene assigned.
- protein_Cre06.g293950 → cplx_x(429). cplxForm_x(429), no gene assigned.
- 1.24339 cplx_x(429) → enzyme_GHMT. enzymeForm_GHMT_cplx_x(429), no gene assigned.
- 1.24339 cplx_x(429) → enzyme_GHMT_rev. enzymeForm_GHMT_rev_cplx_x(429), no gene assigned.
- protein_Cre16.g664550 → cplx_x(431). cplxForm_x(431), no gene assigned.
- 1.18204 cplx_x(431) → enzyme_GHMT. enzymeForm_GHMT_cplx_x(431), no gene assigned.
- 1.18204 cplx_x(431) → enzyme_GHMT_rev. enzymeForm_GHMT_rev_cplx_x(431), no gene assigned.
- protein_Cre03.g146507 → cplx_x(432). cplxForm_x(432), no gene assigned.
- 1.14041 cplx_x(432) → enzyme_GLYATx. enzymeForm_GLYATx_cplx_x(432), no gene assigned.
- 1.14041 cplx_x(432) → enzyme_GLYATx_rev. enzymeForm_GLYATx_rev_cplx_x(432), no gene assigned.
- protein_Cre16.g689700 → cplx_x(434). cplxForm_x(434), no gene assigned.
- 1.49827 cplx_x(434) → enzyme_GLYCOR_nadp. enzymeForm_GLYCOR_nadp_cplx_x(434), no gene assigned.
- 1.49827 cplx_x(434) → enzyme_GLYCOR_nadp_rev. enzymeForm_GLYCOR_nadp_rev_cplx_x(434), no gene assigned.
- 1.49827 cplx_x(434) → enzyme_LALDD2. enzymeForm_LALDD2_cplx_x(434), no gene assigned.
- 1.49827 cplx_x(434) → enzyme_LALDD2_rev. enzymeForm_LALDD2_rev_cplx_x(434), no gene assigned.
- protein_Cre02.g087300 → cplx_x(433). cplxForm_x(433), no gene assigned.
- 1.67507 cplx_x(433) → enzyme_GLYCOR_nadp. enzymeForm_GLYCOR_nadp_cplx_x(433), no gene assigned.
- 1.67507 cplx_x(433) → enzyme_GLYCOR_nadp_rev. enzymeForm_GLYCOR_nadp_rev_cplx_x(433), no gene assigned.
- protein_Cre01.g005150 → cplx_x(435). cplxForm_x(435), no gene assigned.
- 1.33132 cplx_x(435) → enzyme_SGAT. enzymeForm_SGAT_cplx_x(435), no gene assigned.
- 1.33132 cplx_x(435) → enzyme_SGAT_rev. enzymeForm_SGAT_rev_cplx_x(435), no gene assigned.
- 1.33132 cplx_x(435) → enzyme_SPTA. enzymeForm_SPTA_cplx_x(435), no gene assigned.
- 1.33132 cplx_x(435) → enzyme_SPTA_rev. enzymeForm_SPTA_rev_cplx_x(435), no gene assigned.
- 1.33132 cplx_x(435) → enzyme_GLYTA. enzymeForm_GLYTA_cplx_x(435), no gene assigned.
- 1.33132 cplx_x(435) → enzyme_GLYTA_rev. enzymeForm_GLYTA_rev_cplx_x(435), no gene assigned.
- protein_Cre06.g278101 → cplx_x(441). cplxForm_x(441), no gene assigned.
- 1.69498 cplx_x(441) → enzyme_SERR. enzymeForm_SERR_cplx_x(441), no gene assigned.
- 1.69498 cplx_x(441) → enzyme_SERR_rev. enzymeForm_SERR_rev_cplx_x(441), no gene assigned.
- 1.69498 cplx_x(441) → enzyme_THRAL2. enzymeForm_THRAL2_cplx_x(441), no gene assigned.
- 1.69498 cplx_x(441) → enzyme_THRAL2_rev. enzymeForm_THRAL2_rev_cplx_x(441), no gene assigned.
- 1.69498 cplx_x(441) → enzyme_NanoG0110_chl. enzymeForm_NanoG0110_chl_cplx_x(441), no gene assigned.
- 1.69498 cplx_x(441) → enzyme_NanoG0110_chl_rev. enzymeForm_NanoG0110_chl_rev_cplx_x(441), no gene assigned.
- 1.69498 cplx_x(441) → enzyme_NanoG0125_chl. enzymeForm_NanoG0125_chl_cplx_x(441), no gene assigned.
- 1.69498 cplx_x(441) → enzyme_NanoG0125_chl_rev. enzymeForm_NanoG0125_chl_rev_cplx_x(441), no gene assigned.
- 1.69498 cplx_x(441) → enzyme_NanoG0126_chl. enzymeForm_NanoG0126_chl_cplx_x(441), no gene assigned.